A KEGG organism pathway
Organism: Janthinobacterium rivuli (Prokaryotes > Bacteria > Betaproteobacteria > Janthinobacterium) (part 2 of 2)
Genes are placed on KEGG's reference pathway by orthology. The organism may not use every step.

Further reactions
- L-Glutamate <=> 2-Oxoglutarate. L-Glutamate + NAD+ + H2O <=> 2-Oxoglutarate + Ammonia + NADH + H+ (R00243, EC 1.4.1.2, 1.4.1.3). Catalysed by glutamate dehydrogenase (NAD(P)+): P9875_27680; glutamate dehydrogenase: P9875_28270.
- 2-Oxoglutarate <=> Succinyl-CoA. 2-Oxoglutarate + CoA + NAD+ <=> Succinyl-CoA + CO2 + NADH + H+ (R08549, EC 1.2.1.105). Catalysed by 2-oxoglutarate dehydrogenase E1 component: P9875_22095; dihydrolipoyl dehydrogenase: P9875_00485, lpdA; 2-oxoglutarate dehydrogenase E2 component (dihydrolipoamide succinyltransferase): odhB (P9875_22090).
- L-Glutamate <=> L-Glutamyl-tRNA(Glu). tRNA(Glu) + L-Glutamate + ATP <=> L-Glutamyl-tRNA(Glu) + Diphosphate + AMP (R05578, EC 6.1.1.17). Catalysed by glutamyl-tRNA synthetase: gltX (P9875_11200).
- L-Glutamyl-tRNA(Glu) <=> (S)-4-Amino-5-oxopentanoate. L-Glutamyl-tRNA(Glu) + NADPH + H+ <=> (S)-4-Amino-5-oxopentanoate + tRNA(Glu) + NADP+ (R04109, EC 1.2.1.70). Catalysed by glutamyl-tRNA reductase: hemA (P9875_02055).
- (S)-4-Amino-5-oxopentanoate <=> 5-Aminolevulinate. 5-Aminolevulinate <=> (S)-4-Amino-5-oxopentanoate (R02272, EC 5.4.3.8). Catalysed by glutamate-1-semialdehyde 2,1-aminomutase: hemL (P9875_26075).
- 5-Aminolevulinate <=> Porphobilinogen. 2 5-Aminolevulinate <=> Porphobilinogen + 2 H2O (R00036, EC 4.2.1.24). Catalysed by porphobilinogen synthase: hemB (P9875_17190).
- Porphobilinogen <=> Hydroxymethylbilane. 4 Porphobilinogen + H2O <=> Hydroxymethylbilane + 4 Ammonia (R00084, EC 2.5.1.61). Catalysed by hydroxymethylbilane synthase: hemC (P9875_10605).
- Hydroxymethylbilane <=> Uroporphyrinogen III. Hydroxymethylbilane <=> Uroporphyrinogen III + H2O (R03165, EC 4.2.1.75). Catalysed by uroporphyrinogen-III synthase: P9875_10610.
- Uroporphyrinogen III <=> Precorrin 2. 2 S-Adenosyl-L-methionine + Uroporphyrinogen III <=> 2 S-Adenosyl-L-homocysteine + Precorrin 2 (R03194, EC 2.1.1.107). Catalysed by uroporphyrin-III C-methyltransferase: cobA (P9875_08920), cobA (P9875_13250); uroporphyrin-III C-methyltransferase: P9875_10615.
- Isocitrate <=> Glyoxylate. Isocitrate <=> Succinate + Glyoxylate (R00479, EC 4.1.3.1). Catalysed by isocitrate/methylisocitrate lyase: P9875_06900.
- 3-Phospho-D-glycerate <=> 3-Phosphonooxypyruvate. 3-Phospho-D-glycerate + NAD+ <=> 3-Phosphonooxypyruvate + NADH + H+ (R01513, EC 1.1.1.95). Catalysed by D-3-phosphoglycerate dehydrogenase / 2-oxoglutarate reductase: P9875_00280.
- Glycerone phosphate <=> Methylglyoxal. Glycerone phosphate <=> Methylglyoxal + Orthophosphate (R01016, EC 4.2.3.3). Catalysed by methylglyoxal synthase: P9875_25065.
- D-Fructose 6-phosphate <=> D-Fructose 1,6-bisphosphate. Diphosphate + D-Fructose 6-phosphate <=> Orthophosphate + D-Fructose 1,6-bisphosphate (R00764, EC 2.7.1.90). Catalysed by ATP-dependent phosphofructokinase / diphosphate-dependent phosphofructokinase: P9875_27390.
- D-Ribose 5-phosphate <=> 5-Phospho-alpha-D-ribose 1-diphosphate. ATP + D-Ribose 5-phosphate <=> AMP + 5-Phospho-alpha-D-ribose 1-diphosphate (R01049, EC 2.7.6.1). Catalysed by ribose-phosphate pyrophosphokinase: P9875_03525.
- L-Serine <=> O-Acetyl-L-serine. L-Serine + Acetyl-CoA <=> O-Acetyl-L-serine + CoA (R00586, EC 2.3.1.30). Catalysed by serine O-acetyltransferase: P9875_03985, cysE (P9875_11620), P9875_12350.
- Hydrogen sulfide + O-Acetyl-L-serine <=> Acetate + L-Cysteine. O-Acetyl-L-serine + Hydrogen sulfide <=> L-Cysteine + Acetate (R00897, EC 2.5.1.47). Catalysed by cysteine synthase: cysK (P9875_27200).
- L-Serine <=> 5,10-Methylenetetrahydromethanopterin. L-Serine + 5,6,7,8-Tetrahydromethanopterin <=> 5,10-Methylenetetrahydromethanopterin + Glycine + H2O (R09099, EC 2.1.2.1). Catalysed by glycine hydroxymethyltransferase: glyA.
- 2-Phospho-D-glycerate <=> 3-Phospho-D-glycerate (R01518, EC 5.4.2.11). Catalysed by 2,3-bisphosphoglycerate-dependent phosphoglycerate mutase: gpmA (P9875_02595); 2,3-bisphosphoglycerate-dependent phosphoglycerate mutase: P9875_05035.
- alpha-D-Glucose 6-phosphate <=> beta-D-Fructose 6-phosphate (R02740, EC 5.3.1.9). Catalysed by glucose-6-phosphate isomerase: pgi.
- Homogentisate <=> 4-Maleylacetoacetate. Homogentisate + Oxygen <=> 4-Maleylacetoacetate (R02519, EC 1.13.11.5). Catalysed by homogentisate 1,2-dioxygenase: hmgA (P9875_17155).
- 4-Maleylacetoacetate <=> 4-Fumarylacetoacetate (R03181, EC 5.2.1.2). Catalysed by maleylacetoacetate isomerase: maiA (P9875_17465), maiA (P9875_21595).
- 2,5-Dihydroxybenzoate <=> Maleylpyruvate. 2,5-Dihydroxybenzoate + Oxygen <=> Maleylpyruvate (R02656, EC 1.13.11.4). Catalysed by gentisate 1,2-dioxygenase: gtdA (P9875_17480).
- 3-Fumarylpyruvate <=> Fumarate + Pyruvate. 3-Fumarylpyruvate + H2O <=> Fumarate + Pyruvate (R01085, EC 3.7.1.20). Catalysed by fumarylpyruvate hydrolase: P9875_17475, P9875_25800.
- 4-Hydroxybenzoate <=> Phenol. 4-Hydroxybenzoate <=> Phenol + CO2 (R01238, EC 4.1.1.61). Catalysed by flavin prenyltransferase: P9875_00755.
- Formate <=> CO2. Formate + NAD+ <=> H+ + CO2 + NADH (R00519, EC 1.17.1.9). Catalysed by formate dehydrogenase major subunit: fdnG (P9875_20325); formate dehydrogenase iron-sulfur subunit: fdxH (P9875_20320); formate dehydrogenase subunit gamma: P9875_20315.
- 3-Hydroxybenzoate <=> 2,5-Dihydroxybenzoate. 3-Hydroxybenzoate + Oxygen + NADH + H+ <=> 2,5-Dihydroxybenzoate + NAD+ + H2O (R02589, EC 1.14.13.24). Catalysed by 3-hydroxybenzoate 6-monooxygenase: P9875_17485.
- S-(Hydroxymethyl)glutathione <=> S-Formylglutathione. S-(Hydroxymethyl)glutathione + NAD+ <=> S-Formylglutathione + NADH + H+ (R06983, EC 1.1.1.284). Catalysed by S-(hydroxymethyl)glutathione dehydrogenase / alcohol dehydrogenase: P9875_04180, P9875_05160.
- S-Formylglutathione <=> Formate. S-Formylglutathione + H2O <=> Formate + Glutathione (R00527, EC 3.1.2.12). Catalysed by S-formylglutathione hydrolase: fghA (P9875_12535).
- D-Gluconic acid <=> 6-Phospho-D-gluconate. ATP + D-Gluconic acid <=> ADP + 6-Phospho-D-gluconate (R01737, EC 2.7.1.12). Catalysed by gluconokinase: P9875_12465.
- D-Gluconic acid <=> 2-Keto-D-gluconic acid. D-Gluconic acid + NADP+ <=> 2-Keto-D-gluconic acid + NADPH + H+ (R01739, EC 1.1.1.215). Catalysed by glyoxylate/hydroxypyruvate/2-ketogluconate reductase: P9875_18330.
- L-Aspartate 4-semialdehyde <=> (2S,4S)-4-Hydroxy-2,3,4,5-tetrahydrodipicolinate. L-Aspartate 4-semialdehyde + Pyruvate <=> (2S,4S)-4-Hydroxy-2,3,4,5-tetrahydrodipicolinate + H2O (R10147, EC 4.3.3.7). Catalysed by 4-hydroxy-tetrahydrodipicolinate synthase: dapA (P9875_23145), dapA (P9875_26435).
- Pimeloyl-CoA <=> 6-Carboxyhex-2-enoyl-CoA. Pimeloyl-CoA + NAD+ <=> 6-Carboxyhex-2-enoyl-CoA + NADH + H+ (R05311, EC 1.3.1.62). Catalysed by pimeloyl-CoA dehydrogenase large subunit: P9875_18760; pimeloyl-CoA dehydrogenase small subunit: P9875_18755.
- 3-Hydroxypimeloyl-CoA <=> 3-Oxopimeloyl-CoA. 3-Hydroxypimeloyl-CoA + NAD+ <=> 3-Oxopimeloyl-CoA + NADH + H+ (R05305, EC 1.1.1.35). Catalysed by 3-hydroxyacyl-CoA dehydrogenase: P9875_03810, P9875_16640.
- 3-Oxopimeloyl-CoA <=> Glutaryl-CoA. 3-Oxopimeloyl-CoA + CoA <=> Glutaryl-CoA + Acetyl-CoA (R05586, EC 2.3.1.16). Catalysed by acetyl-CoA acyltransferase: P9875_16605, P9875_03820.
- Xanthine <=> Urate. Xanthine + NAD+ + H2O <=> Urate + NADH + H+ (R02103, EC 1.17.1.4). Catalysed by xanthine dehydrogenase YagR molybdenum-binding subunit: P9875_14405; xanthine dehydrogenase YagS FAD-binding subunit: P9875_14400; xanthine dehydrogenase small subunit: xdhA (P9875_06080); xanthine dehydrogenase large subunit: xdhB (P9875_06085); xanthine dehydrogenase YagT iron-sulfur-binding subunit: paoA (P9875_14395).
- 5-Hydroxyisourate <=> 5-Hydroxy-2-oxo-4-ureido-2,5-dihydro-1H-imidazole-5-carboxylate. 5-Hydroxyisourate + H2O <=> 5-Hydroxy-2-oxo-4-ureido-2,5-dihydro-1H-imidazole-5-carboxylate (R06601, EC 3.5.2.17). Catalysed by 5-hydroxyisourate hydrolase: uraH (P9875_00135), uraH (P9875_06070).
- (S)-Allantoin <=> Allantoate. (S)-Allantoin + H2O <=> Allantoate (R02425, EC 3.5.2.5). Catalysed by allantoinase: puuE (P9875_06075).
- Urea <=> HCO3- + Ammonia. Urea + 2 H2O <=> HCO3- + 2 Ammonia (R13420, EC 3.5.1.5). Catalysed by urease subunit alpha: ureC (P9875_19495); urease subunit beta: P9875_19500; urease subunit gamma: P9875_19505.
- Ammonia <=> L-Glutamine. ATP + L-Glutamate + Ammonia <=> ADP + Orthophosphate + L-Glutamine (R00253, EC 6.3.1.2). Catalysed by glutamine synthetase: P9875_27480.
- Acrylic acid <=> Acrylamide. Acrylic acid + Ammonia <=> Acrylamide + H2O (R05551, EC 3.5.1.4). Catalysed by amidase: P9875_11255, P9875_16075.
- Sulfite <=> Sulfate. Sulfite + H2O + 2 Ferricytochrome c <=> Sulfate + 2 Ferrocytochrome c + 2 H+ (R00528, EC 1.8.2.1). Catalysed by sulfite dehydrogenase (cytochrome) subunit A: P9875_10830.
- 3-Oxoadipate <=> 3-Oxoadipyl-CoA. Succinyl-CoA + 3-Oxoadipate <=> Succinate + 3-Oxoadipyl-CoA (R02990, EC 2.8.3.6). Catalysed by 3-oxoadipate CoA-transferase, alpha subunit: P9875_25820; 3-oxoadipate CoA-transferase, beta subunit: P9875_25815.
- Anthranilate <=> Anthraniloyl-CoA. ATP + Anthranilate + CoA <=> AMP + Diphosphate + Anthraniloyl-CoA (R00982, EC 6.2.1.32). Catalysed by 2-aminobenzoate-CoA ligase: P9875_08475.
- Anthraniloyl-CoA <=> 2-Amino-5-oxocyclohex-1-enecarbonyl-CoA. Anthraniloyl-CoA + Oxygen + 2 NADH + 2 H+ <=> 2-Amino-5-oxocyclohex-1-enecarbonyl-CoA + H2O + 2 NAD+ (R03998, EC 1.14.13.40). Catalysed by anthraniloyl-CoA monooxygenase: P9875_08480.
- Anthraniloyl-CoA <=> 2-Amino-5-oxocyclohex-1-enecarbonyl-CoA. Anthraniloyl-CoA + Oxygen + 2 NADPH + 2 H+ <=> 2-Amino-5-oxocyclohex-1-enecarbonyl-CoA + H2O + 2 NADP+ (R03999, EC 1.14.13.40). Catalysed by anthraniloyl-CoA monooxygenase: P9875_08480.
- Thiosulfate <=> Sulfite. Thiosulfate + Cyanide ion <=> Sulfite + Thiocyanate (R01931, EC 2.8.1.1). Catalysed by thiosulfate/3-mercaptopyruvate sulfurtransferase: P9875_05220.
- Thiosulfate <=> Tetrathionate. Tetrathionate + 2 e- <=> 2 Thiosulfate (R10150). Catalysed by tetrathionate reductase subunit A: P9875_03475; tetrathionate reductase subunit B: P9875_03465; tetrathionate reductase subunit C: nrfD (P9875_03470).
- D-Glucose 1-phosphate <=> UDP-glucose. UTP + D-Glucose 1-phosphate <=> Diphosphate + UDP-glucose (R00289, EC 2.7.7.9). Catalysed by UTP--glucose-1-phosphate uridylyltransferase: galU (P9875_13870); UTP---glucose-1-phosphate uridylyltransferase: P9875_08620.
- UDP-glucose <=> UDP-glucuronate. UDP-glucose + H2O + 2 NAD+ <=> UDP-glucuronate + 2 NADH + 2 H+ (R00286, EC 1.1.1.22). Catalysed by UDPglucose 6-dehydrogenase: P9875_08150.
- O-Phospho-L-serine <=> L-Serine. O-Phospho-L-serine + H2O <=> L-Serine + Orthophosphate (R00582, EC 3.1.3.3). Catalysed by phosphoserine phosphatase: serB (P9875_18470).
- (R)-Lactate <=> Pyruvate. (R)-Lactate + NAD+ <=> Pyruvate + NADH + H+ (R00704, EC 1.1.1.28). Catalysed by D-lactate dehydrogenase: P9875_15570.
- Ethanol <=> Acetaldehyde. Ethanol + NADP+ <=> Acetaldehyde + NADPH + H+ (R00746, EC 1.1.1.2). Catalysed by alcohol dehydrogenase (NADP+): P9875_15130.
- Ethanol <=> Acetaldehyde. Ethanol + NAD+ <=> Acetaldehyde + NADH + H+ (R00754, EC 1.1.1.1). Catalysed by S-(hydroxymethyl)glutathione dehydrogenase / alcohol dehydrogenase: P9875_04180, P9875_05160; alcohol dehydrogenase, propanol-preferring: P9875_16135.
- D-Fructose 1-phosphate <=> Glycerone phosphate. D-Fructose 1-phosphate <=> Glycerone phosphate + D-Glyceraldehyde (R02568, EC 4.1.2.13). Catalysed by fructose-bisphosphate aldolase, class II: fba.
- alpha-D-Glucose <=> beta-D-Glucose (R01602, EC 5.1.3.3). Catalysed by aldose 1-epimerase: P9875_01755, P9875_02215, P9875_18845.
- beta-D-Glucose <=> D-Glucono-1,5-lactone. beta-D-Glucose + NAD+ <=> D-Glucono-1,5-lactone + NADH + H+ (R01520, EC 1.1.1.47). Catalysed by glucose 1-dehydrogenase: P9875_07125.
- beta-D-Glucose <=> D-Glucono-1,5-lactone. beta-D-Glucose + NADP+ <=> D-Glucono-1,5-lactone + NADPH + H+ (R01521, EC 1.1.1.47). Catalysed by glucose 1-dehydrogenase: P9875_07125.
- beta-D-Glucose <=> beta-D-Glucose 6-phosphate. ATP + beta-D-Glucose <=> ADP + beta-D-Glucose 6-phosphate (R01600, EC 2.7.1.2). Catalysed by glucokinase: P9875_06725, P9875_13120.
- alpha-D-Glucose <=> alpha-D-Glucose 6-phosphate. ATP + alpha-D-Glucose <=> ADP + alpha-D-Glucose 6-phosphate (R01786, EC 2.7.1.2). Catalysed by glucokinase: P9875_06725, P9875_13120.
- D-Glucose 1-phosphate <=> alpha-D-Glucose 6-phosphate (R00959, EC 5.4.2.2). Catalysed by phosphoglucomutase: P9875_24680; phosphomannomutase / phosphoglucomutase: P9875_25955.
- Butanoyl-CoA <=> Crotonoyl-CoA. Butanoyl-CoA + FAD <=> FADH2 + Crotonoyl-CoA (R01175, EC 1.3.8.1). Catalysed by butyryl-CoA dehydrogenase: P9875_00800.
- myo-Inositol <=> 2,4,6/3,5-Pentahydroxycyclohexanone. myo-Inositol + NAD+ <=> 2,4,6/3,5-Pentahydroxycyclohexanone + NADH + H+ (R01183, EC 1.1.1.18). Catalysed by myo-inositol 2-dehydrogenase / D-chiro-inositol 1-dehydrogenase: P9875_13185, iolG (P9875_13190).
- 2,4,6/3,5-Pentahydroxycyclohexanone <=> 3D-3,5/4-Trihydroxycyclohexane-1,2-dione. 2,4,6/3,5-Pentahydroxycyclohexanone <=> 3D-3,5/4-Trihydroxycyclohexane-1,2-dione + H2O (R02782, EC 4.2.1.44). Catalysed by inosose dehydratase: iolE (P9875_13225).
- 3D-3,5/4-Trihydroxycyclohexane-1,2-dione <=> 5-Deoxy-D-glucuronate. 3D-3,5/4-Trihydroxycyclohexane-1,2-dione + H2O <=> 5-Deoxy-D-glucuronate (R08603, EC 3.7.1.22). Catalysed by 3D-(3,5/4)-trihydroxycyclohexane-1,2-dione acylhydrolase (decyclizing): iolD (P9875_13220).
- 5-Deoxy-D-glucuronate <=> 2-Deoxy-5-keto-D-gluconic acid (R08503, EC 5.3.1.30). Catalysed by 5-deoxy-glucuronate isomerase: iolB (P9875_13230).
- 2-Deoxy-5-keto-D-gluconic acid <=> 2-Deoxy-5-keto-D-gluconic acid 6-phosphate. 2-Deoxy-5-keto-D-gluconic acid + ATP <=> 2-Deoxy-5-keto-D-gluconic acid 6-phosphate + ADP (R05661, EC 2.7.1.92). Catalysed by 5-dehydro-2-deoxygluconokinase: iolC (P9875_13215).
- Pyridoxine <=> Pyridoxal. Pyridoxine + NADP+ <=> Pyridoxal + NADPH + H+ (R01708, EC 1.1.1.65). Catalysed by pyridoxine 4-dehydrogenase: P9875_24880.
- Pyridoxamine <=> Pyridoxal. Pyridoxamine + H2O + Oxygen <=> Pyridoxal + Ammonia + Hydrogen peroxide (R01710, EC 1.4.3.5). Catalysed by pyridoxamine 5'-phosphate oxidase: pdxH (P9875_27220).
- Pyridoxine <=> Pyridoxal. Pyridoxine + Oxygen <=> Pyridoxal + Hydrogen peroxide (R01711, EC 1.4.3.5). Catalysed by pyridoxamine 5'-phosphate oxidase: pdxH.
- L-Homoserine <=> O-Phospho-L-homoserine. ATP + L-Homoserine <=> ADP + O-Phospho-L-homoserine (R01771, EC 2.7.1.39). Catalysed by homoserine kinase type II: P9875_05190.
- O-Phospho-L-homoserine <=> L-Threonine. O-Phospho-L-homoserine + H2O <=> L-Threonine + Orthophosphate (R01466, EC 4.2.3.1). Catalysed by threonine synthase: thrC (P9875_14985).
- L-Homoserine <=> L-Aspartate 4-semialdehyde. L-Homoserine + NAD+ <=> L-Aspartate 4-semialdehyde + NADH + H+ (R01773, EC 1.1.1.3). Catalysed by homoserine dehydrogenase: P9875_22570.
- L-Homoserine <=> L-Aspartate 4-semialdehyde. L-Homoserine + NADP+ <=> L-Aspartate 4-semialdehyde + NADPH + H+ (R01775, EC 1.1.1.3). Catalysed by homoserine dehydrogenase: P9875_22570.
- L-Homoserine <=> O-Succinyl-L-homoserine. Succinyl-CoA + L-Homoserine <=> CoA + O-Succinyl-L-homoserine (R01777, EC 2.3.1.46). Catalysed by homoserine O-acetyltransferase/O-succinyltransferase: P9875_04655.
- 2,4-Diketo-3-deoxy-L-fuconate <=> (S)-Lactate. 2,4-Diketo-3-deoxy-L-fuconate + H2O <=> (S)-Lactate + Pyruvate (R10691, EC 3.7.1.26). Catalysed by 2,4-didehydro-3-deoxy-L-rhamnonate hydrolase: P9875_07720, P9875_26840.
- N-Succinyl-LL-2,6-diaminoheptanedioate <=> LL-2,6-Diaminoheptanedioate. N-Succinyl-LL-2,6-diaminoheptanedioate + H2O <=> Succinate + LL-2,6-Diaminoheptanedioate (R02734, EC 3.5.1.18). Catalysed by succinyl-diaminopimelate desuccinylase: dapE (P9875_20915).
- LL-2,6-Diaminoheptanedioate <=> meso-2,6-Diaminoheptanedioate (R02735, EC 5.1.1.7). Catalysed by diaminopimelate epimerase: dapF (P9875_02735).
- meso-2,6-Diaminoheptanedioate <=> L-Lysine. meso-2,6-Diaminoheptanedioate <=> L-Lysine + CO2 (R00451, EC 4.1.1.20). Catalysed by diaminopimelate decarboxylase: lysA (P9875_11190), P9875_15525.
- 2-Carboxy-2,5-dihydro-5-oxofuran-2-acetate <=> 2-Oxo-2,3-dihydrofuran-5-acetate. 2-Carboxy-2,5-dihydro-5-oxofuran-2-acetate <=> 2-Oxo-2,3-dihydrofuran-5-acetate + CO2 (R03470, EC 4.1.1.44). Catalysed by 4-carboxymuconolactone decarboxylase: P9875_26835.
- 3-Hydroxy-3-(4-methylpent-3-en-1-yl)glutaryl-CoA <=> 7-Methyl-3-oxo-6-octenoyl-CoA. 3-Hydroxy-3-(4-methylpent-3-en-1-yl)glutaryl-CoA <=> 7-Methyl-3-oxo-6-octenoyl-CoA + Acetate (R08090, EC 4.1.3.4). Catalysed by hydroxymethylglutaryl-CoA lyase: P9875_01020.
- 7-Methyl-3-oxo-6-octenoyl-CoA <=> 5-Methylhex-4-enoyl-CoA + Acetyl-CoA. 7-Methyl-3-oxo-6-octenoyl-CoA + CoA <=> 5-Methylhex-4-enoyl-CoA + Acetyl-CoA (R08091, EC 2.3.1.16). Catalysed by acetyl-CoA acyltransferase: P9875_16605, P9875_03820.
- 5-Methyl-3-oxo-4-hexenoyl-CoA <=> 3-Methylcrotonyl-CoA. 5-Methyl-3-oxo-4-hexenoyl-CoA + CoA <=> 3-Methylcrotonyl-CoA + Acetyl-CoA (R08095, EC 2.3.1.16). Catalysed by acetyl-CoA acyltransferase: P9875_16605, P9875_03820.
- O-Phospho-L-serine <=> 3-Phosphonooxypyruvate. O-Phospho-L-serine + 2-Oxoglutarate <=> 3-Phosphonooxypyruvate + L-Glutamate (R04173, EC 2.6.1.52). Catalysed by phosphoserine aminotransferase: serC (P9875_08100).
- 2,3,4,5-Tetrahydrodipicolinate <=> (2S,4S)-4-Hydroxy-2,3,4,5-tetrahydrodipicolinate. 2,3,4,5-Tetrahydrodipicolinate + NAD+ + H2O <=> (2S,4S)-4-Hydroxy-2,3,4,5-tetrahydrodipicolinate + NADH + H+ (R04198, EC 1.17.1.8). Catalysed by 4-hydroxy-tetrahydrodipicolinate reductase: dapB (P9875_27895).
- 2,3,4,5-Tetrahydrodipicolinate <=> (2S,4S)-4-Hydroxy-2,3,4,5-tetrahydrodipicolinate. 2,3,4,5-Tetrahydrodipicolinate + NADP+ + H2O <=> (2S,4S)-4-Hydroxy-2,3,4,5-tetrahydrodipicolinate + NADPH + H+ (R04199, EC 1.17.1.8). Catalysed by 4-hydroxy-tetrahydrodipicolinate reductase: dapB.
- 3-Chloro-cis,cis-muconate <=> Protoanemonin. 3-Chloro-cis,cis-muconate <=> Protoanemonin + Hydrochloric acid + CO2 (R05390, EC 5.5.1.1). Catalysed by muconate cycloisomerase: P9875_06335.
- Protoanemonin <=> cis-Acetylacrylate. Protoanemonin + H2O <=> cis-Acetylacrylate (R05510, EC 3.1.1.45). Catalysed by carboxymethylenebutenolidase: P9875_05205.
- 2,3,4,5-Tetrahydrodipicolinate <=> N-Succinyl-2-L-amino-6-oxoheptanedioate. Succinyl-CoA + 2,3,4,5-Tetrahydrodipicolinate + H2O <=> CoA + N-Succinyl-2-L-amino-6-oxoheptanedioate (R04365, EC 2.3.1.117). Catalysed by 2,3,4,5-tetrahydropyridine-2,6-dicarboxylate N-succinyltransferase: dapD (P9875_20890).
- N-Succinyl-LL-2,6-diaminoheptanedioate <=> N-Succinyl-2-L-amino-6-oxoheptanedioate. N-Succinyl-LL-2,6-diaminoheptanedioate + 2-Oxoglutarate <=> N-Succinyl-2-L-amino-6-oxoheptanedioate + L-Glutamate (R04475, EC 2.6.1.17). Catalysed by N-succinyldiaminopimelate aminotransferase: dapC (P9875_20885).
- cis-4-Carboxymethylenebut-2-en-4-olide <=> 2-Maleylacetate. cis-4-Carboxymethylenebut-2-en-4-olide + H2O <=> 2-Maleylacetate (R03893, EC 3.1.1.45). Catalysed by carboxymethylenebutenolidase: P9875_05205.
- Ethanol <=> Acetaldehyde. Ethanol + 2 Ferricytochrome c <=> 2 Ferrocytochrome c + Acetaldehyde + 2 H+ (R05198, EC 1.1.2.8). Catalysed by alcohol dehydrogenase (cytochrome c): P9875_06020.
- 2-Chloroethanol <=> Chloroacetaldehyde. 2-Chloroethanol + 2 Ferricytochrome c <=> Chloroacetaldehyde + 2 Ferrocytochrome c + 2 H+ (R05285, EC 1.1.2.8). Catalysed by alcohol dehydrogenase (cytochrome c): P9875_06020.
- Chloroacetaldehyde <=> Chloroacetic acid. Chloroacetaldehyde + NAD+ + H2O <=> Chloroacetic acid + NADH + H+ (R05286, EC 1.2.1.3). Catalysed by aldehyde dehydrogenase (NAD+): P9875_06185.
- Chloroacetic acid <=> Glycolate. Chloroacetic acid + H2O <=> Glycolate + Hydrochloric acid (R05287, EC 3.8.1.2). Catalysed by 2-haloacid dehalogenase: P9875_25415.
- 4-Methylmuconolactone <=> 3-Methyl-cis,cis-hexadienedioate (R05300, EC 5.5.1.1). Catalysed by muconate cycloisomerase: P9875_06335.
- trans-3-Chloro-2-propene-1-ol <=> trans-3-Chloroallyl aldehyde. trans-3-Chloro-2-propene-1-ol + NAD+ <=> trans-3-Chloroallyl aldehyde + NADH + H+ (R05233, EC 1.1.1.1). Catalysed by S-(hydroxymethyl)glutathione dehydrogenase / alcohol dehydrogenase: P9875_04180, P9875_05160; alcohol dehydrogenase, propanol-preferring: P9875_16135.
- trans-3-Chloroallyl aldehyde <=> trans-3-Chloroacrylic acid. trans-3-Chloroallyl aldehyde + H2O <=> trans-3-Chloroacrylic acid + 2 H+ (R05237, EC 1.2.1.3). Catalysed by aldehyde dehydrogenase (NAD+): P9875_06185.
- cis-3-Chloro-2-propene-1-ol <=> cis-3-Chloroallyl aldehyde. cis-3-Chloro-2-propene-1-ol + NAD+ <=> cis-3-Chloroallyl aldehyde + NADH + H+ (R05234, EC 1.1.1.1). Catalysed by S-(hydroxymethyl)glutathione dehydrogenase / alcohol dehydrogenase: P9875_04180, P9875_05160; alcohol dehydrogenase, propanol-preferring: P9875_16135.
- cis-3-Chloroallyl aldehyde <=> cis-3-Chloroacrylic acid. cis-3-Chloroallyl aldehyde + H2O <=> cis-3-Chloroacrylic acid + 2 H+ (R05238, EC 1.2.1.3). Catalysed by aldehyde dehydrogenase (NAD+): P9875_06185.
- Benzoylacetyl-CoA <=> Benzoyl-CoA. Benzoylacetyl-CoA + CoA <=> Benzoyl-CoA + Acetyl-CoA (R05506, EC 2.3.1.16). Catalysed by acetyl-CoA acyltransferase: P9875_16605, P9875_03820.
- 3-(3-Hydroxyphenyl)propanoic acid <=> 3-(2,3-Dihydroxyphenyl)propanoate. 3-(3-Hydroxyphenyl)propanoic acid + Oxygen + NADH + H+ <=> 3-(2,3-Dihydroxyphenyl)propanoate + H2O + NAD+ (R06786, EC 1.14.13.127). Catalysed by 3-(3-hydroxy-phenyl)propionate hydroxylase: P9875_17165.
- cis-2-Chloro-4-carboxymethylenebut-2-en-1,4-olide <=> 2-Chloromaleylacetate. cis-2-Chloro-4-carboxymethylenebut-2-en-1,4-olide + H2O <=> 2-Chloromaleylacetate (R05511, EC 3.1.1.45). Catalysed by carboxymethylenebutenolidase: P9875_05205.
- trans-4-Carboxymethylenebut-2-en-4-olide <=> 2-Maleylacetate. trans-4-Carboxymethylenebut-2-en-4-olide + H2O <=> 2-Maleylacetate (R06838, EC 3.1.1.45). Catalysed by carboxymethylenebutenolidase: P9875_05205.
- 2,5-Dichloro-carboxymethylenebut-2-en-4-olide <=> 2,5-Dichloro-4-oxohex-2-enedioate. 2,5-Dichloro-carboxymethylenebut-2-en-4-olide + H2O <=> 2,5-Dichloro-4-oxohex-2-enedioate (R06835, EC 3.1.1.45). Catalysed by carboxymethylenebutenolidase: P9875_05205.
- 1-Hydroxymethylnaphthalene <=> 1-Naphthaldehyde. 1-Hydroxymethylnaphthalene + NAD+ <=> 1-Naphthaldehyde + NADH + H+ (R06917, EC 1.1.1.1). Catalysed by S-(hydroxymethyl)glutathione dehydrogenase / alcohol dehydrogenase: P9875_04180, P9875_05160; alcohol dehydrogenase, propanol-preferring: P9875_16135.
- (2-Naphthyl)methanol <=> 2-Naphthaldehyde. (2-Naphthyl)methanol + NAD+ <=> 2-Naphthaldehyde + NADH + H+ (R06927, EC 1.1.1.1). Catalysed by S-(hydroxymethyl)glutathione dehydrogenase / alcohol dehydrogenase: P9875_04180, P9875_05160; alcohol dehydrogenase, propanol-preferring: P9875_16135.
- 2-Phenylacetamide <=> Phenylacetic acid. 2-Phenylacetamide + H2O <=> Phenylacetic acid + Ammonia (R02540, EC 3.5.1.4). Catalysed by amidase: P9875_11255, P9875_16075.
- Benzamide <=> Benzoate. Benzamide + H2O <=> Benzoate + Ammonia (R05590, EC 3.5.1.4). Catalysed by amidase: P9875_11255, P9875_16075.
- Trinitrotoluene <=> 4-Hydroxylamino-2,6-dinitrotoluene. Trinitrotoluene + 2 NADPH + 2 H+ <=> 4-Hydroxylamino-2,6-dinitrotoluene + 2 NADP+ + H2O (R08014, EC 1.-.-.-). Catalysed by N-ethylmaleimide reductase: P9875_14215.
- Trinitrotoluene <=> 4-Hydroxylamino-2,6-dinitrotoluene. Trinitrotoluene + 2 NADH + 2 H+ <=> 4-Hydroxylamino-2,6-dinitrotoluene + 2 NAD+ + H2O (R08017, EC 1.-.-.-). Catalysed by N-ethylmaleimide reductase: P9875_14215.
- Trinitrotoluene <=> 2-Hydroxylamino-4,6-dinitrotoluene. Trinitrotoluene + 2 NADH + 2 H+ <=> 2-Hydroxylamino-4,6-dinitrotoluene + 2 NAD+ + H2O (R08042, EC 1.-.-.-). Catalysed by N-ethylmaleimide reductase: P9875_14215.
- 5-Fluoromuconolactone <=> 2-Maleylacetate. 5-Fluoromuconolactone + H2O <=> 2-Maleylacetate + Hydrofluoric acid (R08120, EC 3.1.1.45). Catalysed by carboxymethylenebutenolidase: P9875_05205.
- 3-Fluoro-cis,cis-muconate <=> 4-Fluoromuconolactone (R08116, EC 5.5.1.1). Catalysed by muconate cycloisomerase: P9875_06335.
- 4-Fluoromuconolactone <=> 2-Maleylacetate. 4-Fluoromuconolactone + H2O <=> 2-Maleylacetate + Hydrofluoric acid (R08121, EC 3.1.1.45). Catalysed by carboxymethylenebutenolidase: P9875_05205.
- L-Fucose <=> L-Fucono-1,5-lactone. L-Fucose + NAD+ <=> L-Fucono-1,5-lactone + NADH + H+ (R08926, EC 1.1.1.122). Catalysed by D-threo-aldose 1-dehydrogenase: P9875_07700, P9875_14850.
- L-Fucono-1,5-lactone <=> L-Fuconate. L-Fucono-1,5-lactone + H2O <=> L-Fuconate (R10689, EC 3.1.1.120). Catalysed by L-fucono-1,5-lactonase: P9875_07705.
- 2-Dehydro-3-deoxy-L-fuconate <=> 2,4-Diketo-3-deoxy-L-fuconate. 2-Dehydro-3-deoxy-L-fuconate + NAD+ <=> 2,4-Diketo-3-deoxy-L-fuconate + NADH + H+ (R10690, EC 1.1.1.434). Catalysed by 2-dehydro-3-deoxy-L-fuconate 4-dehydrogenase: P9875_07715.
- 2,3,5-Trichlorodienelactone <=> 2,3,5-Trichloromaleylacetate. 2,3,5-Trichlorodienelactone + H2O <=> 2,3,5-Trichloromaleylacetate (R09136, EC 3.1.1.45). Catalysed by carboxymethylenebutenolidase: P9875_05205.
- 3-Chloro-2-methyldienelactone <=> 3-Chloro-2-methylmaleylacetate. 3-Chloro-2-methyldienelactone + H2O <=> 3-Chloro-2-methylmaleylacetate (R09220, EC 3.1.1.45). Catalysed by carboxymethylenebutenolidase: P9875_05205.
- 2-Chloro-5-methyl-cis-dienelactone <=> 2-Chloro-5-methylmaleylacetate. 2-Chloro-5-methyl-cis-dienelactone + H2O <=> 2-Chloro-5-methylmaleylacetate (R09222, EC 3.1.1.45). Catalysed by carboxymethylenebutenolidase: P9875_05205.
- 3-Hydroxyaminophenol <=> Aminohydroquinone (R06988, EC 5.4.4.3). Catalysed by 3-(hydroxyamino)phenol mutase: glnA (P9875_06590).
- 3-Hydroxyaminophenol <=> 4-Aminocatechol (R09284, EC 5.4.4.3). Catalysed by 3-(hydroxyamino)phenol mutase: glnA.
- 1D-chiro-Inositol <=> 1-Keto-D-chiro-inositol. 1D-chiro-Inositol + NAD+ <=> 1-Keto-D-chiro-inositol + NADH + H+ (R09951, EC 1.1.1.369). Catalysed by myo-inositol 2-dehydrogenase / D-chiro-inositol 1-dehydrogenase: P9875_13185, iolG.
- Methanesulfonic acid <=> Sulfite. Methanesulfonic acid + Reduced FMN + Oxygen <=> FMN + Sulfite + H2O + Formaldehyde (R10206, EC 1.14.14.34, 1.14.14.5). Catalysed by FMN reductase: msuE (P9875_01455), ssuE (P9875_12385); alkanesulfonate monooxygenase: ssuD (P9875_12395).
- 3,24-Dioxocholest-4-en-26-oyl-CoA <=> 3-Oxochol-4-en-24-oyl-CoA. 3,24-Dioxocholest-4-en-26-oyl-CoA + CoA <=> 3-Oxochol-4-en-24-oyl-CoA + Propanoyl-CoA (R13467, EC 2.3.1.16). Catalysed by acetyl-CoA acyltransferase: P9875_16605, P9875_03820.
- 3,22-Dioxochol-4-en-24-oyl-CoA <=> 3-Oxopregnene-20-carboxyl-CoA. 3,22-Dioxochol-4-en-24-oyl-CoA + CoA <=> 3-Oxopregnene-20-carboxyl-CoA + Acetyl-CoA (R13471, EC 2.3.1.16). Catalysed by acetyl-CoA acyltransferase: P9875_16605, P9875_03820.
- (2E)-3-[(3aS,4S,5R,7aS)-5-Hydroxy-7a-methyl-1-oxooctahydro-1H-inden-4-yl]prop-2-enoyl-CoA <=> 3-[(3aS,4S,5R,7aS)-5-Hydroxy-7a-methyl-1-oxooctahydro-1H-inden-4-yl]-3-hydroxypropanoyl-CoA. (2E)-3-[(3aS,4S,5R,7aS)-5-Hydroxy-7a-methyl-1-oxooctahydro-1H-inden-4-yl]prop-2-enoyl-CoA + H2O <=> 3-[(3aS,4S,5R,7aS)-5-Hydroxy-7a-methyl-1-oxooctahydro-1H-inden-4-yl]-3-hydroxypropanoyl-CoA (R13477, EC 4.2.1.-). Catalysed by enoyl-CoA hydratase: P9875_18745.
- 3-[(3aS,4S,5R,7aS)-5-Hydroxy-7a-methyl-1-oxooctahydro-1H-inden-4-yl]-3-oxopropanoyl-CoA <=> (3aS,4S,5R,7aS)-5-Hydroxy-7a-methyl-1-oxooctahydro-1H-indene-4-carboxyl-CoA + Acetyl-CoA. 3-[(3aS,4S,5R,7aS)-5-Hydroxy-7a-methyl-1-oxooctahydro-1H-inden-4-yl]-3-oxopropanoyl-CoA + CoA <=> (3aS,4S,5R,7aS)-5-Hydroxy-7a-methyl-1-oxooctahydro-1H-indene-4-carboxyl-CoA + Acetyl-CoA (R13479, EC 2.3.1.16). Catalysed by acetyl-CoA acyltransferase: P9875_16605, P9875_03820.
- 9-Carboxy-6-methyl-3,7-dioxononanoyl-CoA <=> 7-Carboxy-4-methyl-5-oxoheptanoyl-CoA. 9-Carboxy-6-methyl-3,7-dioxononanoyl-CoA + CoA <=> 7-Carboxy-4-methyl-5-oxoheptanoyl-CoA + Acetyl-CoA (R13483, EC 2.3.1.16). Catalysed by acetyl-CoA acyltransferase: P9875_16605, P9875_03820.
- 4-Nitrobenzoate <=> 4-Hydroxylaminobenzoate. 4-Nitrobenzoate + 2 NADPH + 2 H+ <=> 4-Hydroxylaminobenzoate + 2 NADP+ + H2O (R13557, EC 1.7.1.-). Catalysed by 4-nitrobenzoate reductase: P9875_24360.

Other genes on the map
- fdx (P9875_15390): ISC system 2Fe-2S type ferredoxin [K04755]
- fdx (P9875_21550): ISC system 2Fe-2S type ferredoxin [K04755]

The pathway described above: Microbial metabolism in diverse environments - Janthinobacterium rivuli
KEGG pathway jri01120

Modules complete in this genome
- Pentose phosphate pathway, non-oxidative phase, fructose-6P => ribose-5P (M00007)
- Assimilatory nitrate reduction, nitrate => ammonia (M00531)
- Dissimilatory nitrate reduction, nitrate => ammonia (M00530)
- Phosphate acetyltransferase-acetate kinase pathway, acetyl-CoA => acetate (M00579)
- CAM (Crassulacean acid metabolism), dark (M00168)
- Methylcitrate cycle (M00982)
